Phosphatidylethanolamine Biosynthesis PE(20:3(8Z,11Z,14Z)/14:1(9Z)) (PW133155)

Organism: Mus musculus
Category: Metabolic
Propagated by homology from PW016392

Description:
Phosphatidylethanolamines (PE) are a class of phospholipids that incorporate a phosphoric acid headgroup into a diacylglycerol backbone. They are the second most abundant phospholipid in eukaryotic cell membranes, and contrary to phosphatidylcholine, it is concentrated with phosphatidylserine in the cell membrane's inner leaflet. In Homo sapiens, there exist two phosphatidylethanolamine biosynthesis pathways. In the visualization, all enzymes that are dark green in colour are membrane-localized. The first pathway synthesizes phosphatidylethanolamine from ethanolamine via the Kennedy pathway. First, the cytosol-localized enzyme choline/ethanolamine kinase catalyzes the conversion of choline into phosphocholine. Second, choline-phosphate cytidylyltransferase, localized to the endoplasmic reticulum membrane, catalyzes the conversion of phosphocholine to CDP-choline. Last, choline/ethanolaminephosphotransferase catalyzes phosphatidylcholine biosynthesis from CDP-choline. It requires either magnesium or manganese ions as cofactors. Phosphatidylethanolamine is also synthesized from phosphatidylserine at the mitochondrial inner membrane by phosphatidylserine decarboxylase. Phosphatidylserine, itself, is synthesized using a base-exchange reaction with phosphatidylcholine. This reaction is catalyzed by phosphatidylserine synthase which is located in the endoplasmic reticulum membrane.

Proteins:
Ethanolamine-phosphate cytidylyltransferase (Pcyt2, Q922E4)

Metabolites:
Adenosine diphosphate; Adenosine triphosphate; Carbon dioxide; CDP-ethanolamine; Choline; Cytidine monophosphate; Cytidine triphosphate; DG(20:3(8Z,11Z,14Z)/14:1(9Z)/0:0); Ethanolamine; Hydrogen Ion; L-Serine; O-Phosphoethanolamine; PC(20:3(8Z,11Z,14Z)/14:1(9Z)); PE(20:3(8Z,11Z,14Z)/14:1(9Z)); Phosphatidylcholine; PS(20:3(8Z,11Z,14Z)/14:1(9Z)); Pyrophosphate

Reactions among these elements:
1. Ethanolamine + Adenosine triphosphate => O-Phosphoethanolamine + Adenosine diphosphate + Hydrogen Ion; catalysed by Choline/ethanolamine kinase (Chka)
2. Cytidine triphosphate + O-Phosphoethanolamine => Pyrophosphate + CDP-ethanolamine; catalysed by Ethanolamine-phosphate cytidylyltransferase (Pcyt2)
3. CDP-ethanolamine + DG(20:3(8Z,11Z,14Z)/14:1(9Z)/0:0) => Cytidine monophosphate + PE(20:3(8Z,11Z,14Z)/14:1(9Z)); catalysed by Choline/ethanolaminephosphotransferase
4. PC(20:3(8Z,11Z,14Z)/14:1(9Z)) + L-Serine => Choline + PS(20:3(8Z,11Z,14Z)/14:1(9Z)); catalysed by Phosphatidylserine synthase
5. PS(20:3(8Z,11Z,14Z)/14:1(9Z)) => PE(20:3(8Z,11Z,14Z)/14:1(9Z)) + Carbon dioxide; catalysed by Phosphatidylserine decarboxylase